Biosynthesis of secondary metabolites - Clostridium hylemonae (part 1 of 2)
KEGG pathway chyl01110
Organism: Clostridium hylemonae (Prokaryotes > Bacteria > Clostridia > Lachnoclostridium)
Genes are placed on KEGG's reference pathway by orthology. The organism may not use every step.
Class: Pathway map

Valine/isoleucine biosynthesis, pyruvate => valine / 2-oxobutanoate => isoleucine (module M00019, complete in this genome):
1. Pyruvate <=> (S)-2-Acetolactate. (S)-2-Acetolactate + CO2 <=> 2 Pyruvate (R00226, EC 2.2.1.6). Catalysed by acetolactate synthase I/II/III large subunit: ilvB (CE91St63_14510), CE91St63_21770; acetolactate synthase I/III small subunit: ilvH (CE91St63_15500), CE91St63_21760.
2. (S)-2-Acetolactate <=> 3-Hydroxy-3-methyl-2-oxobutanoic acid (R05071, EC 1.1.1.86). Catalysed by ketol-acid reductoisomerase: ilvC (CE91St63_15510).
3. 3-Hydroxy-3-methyl-2-oxobutanoic acid <=> (R)-2,3-Dihydroxy-3-methylbutanoate. (R)-2,3-Dihydroxy-3-methylbutanoate + NADP+ <=> 3-Hydroxy-3-methyl-2-oxobutanoic acid + NADPH + H+ (R04440, EC 1.1.1.86). Catalysed by ketol-acid reductoisomerase: ilvC.
* Alternative to steps 2-3: (S)-2-Acetolactate => (R)-2,3-Dihydroxy-3-methylbutanoate. (R)-2,3-Dihydroxy-3-methylbutanoate + NADP+ <=> (S)-2-Acetolactate + NADPH + H+ (R04439, EC 1.1.1.86). Catalysed by ketol-acid reductoisomerase: ilvC.
4. (R)-2,3-Dihydroxy-3-methylbutanoate <=> 3-Methyl-2-oxobutanoic acid. (R)-2,3-Dihydroxy-3-methylbutanoate <=> 3-Methyl-2-oxobutanoic acid + H2O (R04441, EC 4.2.1.9). Catalysed by dihydroxy-acid dehydratase: CE91St63_14220, ilvD (CE91St63_14500).
5. 3-Methyl-2-oxobutanoic acid <=> L-Valine. L-Valine + 2-Oxoglutarate <=> 3-Methyl-2-oxobutanoic acid + L-Glutamate (R01214, EC 2.6.1.42). Catalysed by branched-chain amino acid aminotransferase: ilvE (CE91St63_21750).
6. New starting compound: 2-Oxobutanoate <=> (S)-2-Aceto-2-hydroxybutanoate. Pyruvate + 2-Oxobutanoate <=> (S)-2-Aceto-2-hydroxybutanoate + CO2 (R08648, EC 2.2.1.6). Catalysed by acetolactate synthase I/II/III large subunit: ilvB, CE91St63_21770; acetolactate synthase I/III small subunit: ilvH, CE91St63_21760.
7. (S)-2-Aceto-2-hydroxybutanoate <=> (R)-3-Hydroxy-3-methyl-2-oxopentanoate (R05069, EC 1.1.1.86). Catalysed by ketol-acid reductoisomerase: ilvC.
8. (R)-3-Hydroxy-3-methyl-2-oxopentanoate <=> (R)-2,3-Dihydroxy-3-methylpentanoate. (R)-2,3-Dihydroxy-3-methylpentanoate + NADP+ <=> (R)-3-Hydroxy-3-methyl-2-oxopentanoate + NADPH + H+ (R05068, EC 1.1.1.86). Catalysed by ketol-acid reductoisomerase: ilvC.
9. (R)-2,3-Dihydroxy-3-methylpentanoate <=> (S)-3-Methyl-2-oxopentanoic acid. (R)-2,3-Dihydroxy-3-methylpentanoate <=> (S)-3-Methyl-2-oxopentanoic acid + H2O (R05070, EC 4.2.1.9). Catalysed by dihydroxy-acid dehydratase: CE91St63_14220, ilvD.
10. (S)-3-Methyl-2-oxopentanoic acid <=> L-Isoleucine. L-Isoleucine + 2-Oxoglutarate <=> (S)-3-Methyl-2-oxopentanoic acid + L-Glutamate (R02199, EC 2.6.1.42). Catalysed by branched-chain amino acid aminotransferase: ilvE.

Lysine biosynthesis, DAP aminotransferase pathway, aspartate => lysine (module M00527, complete in this genome):
1. L-Aspartate <=> 4-Phospho-L-aspartate. ATP + L-Aspartate <=> ADP + 4-Phospho-L-aspartate (R00480, EC 2.7.2.4). Catalysed by aspartate kinase: CE91St63_18030, CE91St63_23960.
2. 4-Phospho-L-aspartate <=> L-Aspartate 4-semialdehyde. L-Aspartate 4-semialdehyde + Orthophosphate + NADP+ <=> 4-Phospho-L-aspartate + NADPH + H+ (R02291, EC 1.2.1.11). Catalysed by aspartate-semialdehyde dehydrogenase: asd (CE91St63_19040).
3. L-Aspartate 4-semialdehyde <=> (2S,4S)-4-Hydroxy-2,3,4,5-tetrahydrodipicolinate. L-Aspartate 4-semialdehyde + Pyruvate <=> (2S,4S)-4-Hydroxy-2,3,4,5-tetrahydrodipicolinate + H2O (R10147, EC 4.3.3.7). Catalysed by 4-hydroxy-tetrahydrodipicolinate synthase: dapA_1 (CE91St63_24090).
4. (2S,4S)-4-Hydroxy-2,3,4,5-tetrahydrodipicolinate <=> 2,3,4,5-Tetrahydrodipicolinate. 2,3,4,5-Tetrahydrodipicolinate + NAD+ + H2O <=> (2S,4S)-4-Hydroxy-2,3,4,5-tetrahydrodipicolinate + NADH + H+ (R04198, EC 1.17.1.8). Catalysed by 4-hydroxy-tetrahydrodipicolinate reductase: dapB_1 (CE91St63_24080), dapB_2 (CE91St63_26920). Alternatively: 2,3,4,5-Tetrahydrodipicolinate + NADP+ + H2O <=> (2S,4S)-4-Hydroxy-2,3,4,5-tetrahydrodipicolinate + NADPH + H+ (R04199, EC 1.17.1.8). Catalysed by 4-hydroxy-tetrahydrodipicolinate reductase: dapB_1, dapB_2.
5. 2,3,4,5-Tetrahydrodipicolinate <=> LL-2,6-Diaminoheptanedioate. LL-2,6-Diaminoheptanedioate + 2-Oxoglutarate <=> 2,3,4,5-Tetrahydrodipicolinate + L-Glutamate + H2O (R07613, EC 2.6.1.83). Catalysed by LL-diaminopimelate aminotransferase: CE91St63_28560.
6. LL-2,6-Diaminoheptanedioate <=> meso-2,6-Diaminoheptanedioate (R02735, EC 5.1.1.7). Catalysed by diaminopimelate epimerase: dapF_1 (CE91St63_09490), dapF_2 (CE91St63_28570).
7. meso-2,6-Diaminoheptanedioate <=> L-Lysine. meso-2,6-Diaminoheptanedioate <=> L-Lysine + CO2 (R00451, EC 4.1.1.20). Catalysed by diaminopimelate decarboxylase: lysA (CE91St63_16550).

Leucine biosynthesis, 2-oxoisovalerate => 2-oxoisocaproate (module M00432, complete in this genome):
1. 3-Methyl-2-oxobutanoic acid + Acetyl-CoA <=> alpha-Isopropylmalate. alpha-Isopropylmalate + CoA <=> Acetyl-CoA + 3-Methyl-2-oxobutanoic acid + H2O (R01213, EC 2.3.3.13). Catalysed by 2-isopropylmalate synthase: CE91St63_18940.
2. alpha-Isopropylmalate <=> (2R,3S)-3-Isopropylmalate. alpha-Isopropylmalate <=> 2-Isopropylmaleate + H2O (R03968, EC 4.2.1.33). Catalysed by 3-isopropylmalate/(R)-2-methylmalate dehydratase large subunit: CE91St63_12810, leuC (CE91St63_26330); 3-isopropylmalate/(R)-2-methylmalate dehydratase small subunit: CE91St63_12820, CE91St63_26320. Then: (2R,3S)-3-Isopropylmalate <=> 2-Isopropylmaleate + H2O (R04001, EC 4.2.1.33). Catalysed by 3-isopropylmalate/(R)-2-methylmalate dehydratase large subunit: CE91St63_12810, leuC; 3-isopropylmalate/(R)-2-methylmalate dehydratase small subunit: CE91St63_12820, CE91St63_26320.
3. (2R,3S)-3-Isopropylmalate => 4-Methyl-2-oxopentanoate. (2R,3S)-3-Isopropylmalate + NAD+ <=> (2S)-2-Isopropyl-3-oxosuccinate + NADH + H+ (R04426, EC 1.1.1.85). Catalysed by 3-isopropylmalate dehydrogenase: leuB (CE91St63_14490). Then: 4-Methyl-2-oxopentanoate + CO2 <=> (2S)-2-Isopropyl-3-oxosuccinate (R01652). Non-enzymatic.

Cysteine biosynthesis, serine => cysteine (module M00021, complete in this genome):
1. L-Serine <=> O-Acetyl-L-serine. L-Serine + Acetyl-CoA <=> O-Acetyl-L-serine + CoA (R00586, EC 2.3.1.30). Catalysed by serine O-acetyltransferase: CE91St63_20920.
2. O-Acetyl-L-serine + Hydrogen sulfide <=> L-Cysteine. O-Acetyl-L-serine + Hydrogen sulfide <=> L-Cysteine + Acetate (R00897, EC 2.5.1.47). Catalysed by cysteine synthase: CE91St63_07350, cysK (CE91St63_11070).

Histidine biosynthesis, PRPP => histidine (module M00026, partly present):
1. 5-Phospho-alpha-D-ribose 1-diphosphate <=> 1-(5-Phospho-D-ribosyl)-ATP. 1-(5-Phospho-D-ribosyl)-ATP + Diphosphate <=> ATP + 5-Phospho-alpha-D-ribose 1-diphosphate (R01071, EC 2.4.2.17). Catalysed by ATP phosphoribosyltransferase: hisG (CE91St63_18280); ATP phosphoribosyltransferase regulatory subunit: hisZ (CE91St63_18290).
2. 1-(5-Phospho-D-ribosyl)-ATP <=> Phosphoribosyl-AMP. Reaction R04035. No gene is listed for this step.
3. Phosphoribosyl-AMP <=> 5-(5-Phospho-D-ribosylaminoformimino)-1-(5-phosphoribosyl)-imidazole-4-carboxamide. Reaction R04037. No gene is listed for this step.
4. 5-(5-Phospho-D-ribosylaminoformimino)-1-(5-phosphoribosyl)-imidazole-4-carboxamide <=> N-(5'-Phospho-D-1'-ribulosylformimino)-5-amino-1-(5''-phospho-D-ribosyl)-4-imidazolecarboxamide (R04640, EC 5.3.1.16). Catalysed by phosphoribosylformimino-5-aminoimidazole carboxamide ribotide isomerase: hisF_2 (CE91St63_24020).
5. N-(5'-Phospho-D-1'-ribulosylformimino)-5-amino-1-(5''-phospho-D-ribosyl)-4-imidazolecarboxamide <=> D-erythro-1-(Imidazol-4-yl)glycerol 3-phosphate. N-(5'-Phospho-D-1'-ribulosylformimino)-5-amino-1-(5''-phospho-D-ribosyl)-4-imidazolecarboxamide + L-Glutamine <=> D-erythro-1-(Imidazol-4-yl)glycerol 3-phosphate + 1-(5'-Phosphoribosyl)-5-amino-4-imidazolecarboxamide + L-Glutamate (R04558, EC 4.3.2.10). Catalysed by imidazole glycerol-phosphate synthase subunit HisF: hisF_1 (CE91St63_09390), CE91St63_18250; imidazole glycerol-phosphate synthase subunit HisH: hisH (CE91St63_09380).
6. D-erythro-1-(Imidazol-4-yl)glycerol 3-phosphate <=> 3-(Imidazol-4-yl)-2-oxopropyl phosphate. D-erythro-1-(Imidazol-4-yl)glycerol 3-phosphate <=> 3-(Imidazol-4-yl)-2-oxopropyl phosphate + H2O (R03457, EC 4.2.1.19). Catalysed by imidazoleglycerol-phosphate dehydratase: hisB (CE91St63_18260).
7. 3-(Imidazol-4-yl)-2-oxopropyl phosphate <=> L-Histidinol phosphate. L-Histidinol phosphate + 2-Oxoglutarate <=> 3-(Imidazol-4-yl)-2-oxopropyl phosphate + L-Glutamate (R03243, EC 2.6.1.9). Catalysed by histidinol-phosphate aminotransferase: hisC (CE91St63_10610).
8. L-Histidinol phosphate <=> L-Histidinol. L-Histidinol phosphate + H2O <=> L-Histidinol + Orthophosphate (R03013, EC 3.1.3.15). Catalysed by histidinol-phosphatase (PHP family): CE91St63_16450.
9. L-Histidinol <=> L-Histidinal. L-Histidinol + NAD+ <=> L-Histidinal + NADH + H+ (R03012, EC 1.1.1.23). Catalysed by histidinol dehydrogenase: hisD (CE91St63_18270).
10. L-Histidinal <=> L-Histidine. L-Histidinal + H2O + NAD+ <=> L-Histidine + NADH + H+ (R01163, EC 1.1.1.23). Catalysed by histidinol dehydrogenase: hisD.

C5 isoprenoid biosynthesis, non-mevalonate pathway (module M00096, partly present):
1. D-Glyceraldehyde 3-phosphate + Pyruvate <=> 1-Deoxy-D-xylulose 5-phosphate. Pyruvate + D-Glyceraldehyde 3-phosphate <=> 1-Deoxy-D-xylulose 5-phosphate + CO2 (R05636, EC 2.2.1.7). Catalysed by 1-deoxy-D-xylulose-5-phosphate synthase: dxs (CE91St63_16000).
2. 1-Deoxy-D-xylulose 5-phosphate <=> 2-C-Methyl-D-erythritol 4-phosphate. 2-C-Methyl-D-erythritol 4-phosphate + NADP+ <=> 1-Deoxy-D-xylulose 5-phosphate + NADPH + H+ (R05688, EC 1.1.1.267). Catalysed by 1-deoxy-D-xylulose-5-phosphate reductoisomerase: dxr (CE91St63_13740).
3. 2-C-Methyl-D-erythritol 4-phosphate <=> 4-(Cytidine 5'-diphospho)-2-C-methyl-D-erythritol. 2-C-Methyl-D-erythritol 4-phosphate + CTP <=> 4-(Cytidine 5'-diphospho)-2-C-methyl-D-erythritol + Diphosphate (R05633, EC 2.7.7.60). Catalysed by 2-C-methyl-D-erythritol 4-phosphate cytidylyltransferase: ispD (CE91St63_05890).
4. 4-(Cytidine 5'-diphospho)-2-C-methyl-D-erythritol <=> 2-Phospho-4-(cytidine 5'-diphospho)-2-C-methyl-D-erythritol. 4-(Cytidine 5'-diphospho)-2-C-methyl-D-erythritol + ATP <=> 2-Phospho-4-(cytidine 5'-diphospho)-2-C-methyl-D-erythritol + ADP (R05634, EC 2.7.1.148). Catalysed by 4-diphosphocytidyl-2-C-methyl-D-erythritol kinase: ispE (CE91St63_03660).
5. 2-Phospho-4-(cytidine 5'-diphospho)-2-C-methyl-D-erythritol <=> 2-C-Methyl-D-erythritol 2,4-cyclodiphosphate. 2-Phospho-4-(cytidine 5'-diphospho)-2-C-methyl-D-erythritol <=> 2-C-Methyl-D-erythritol 2,4-cyclodiphosphate + CMP (R05637, EC 4.6.1.12). Catalysed by 2-C-methyl-D-erythritol 2,4-cyclodiphosphate synthase: ispF (CE91St63_20980).
6. 2-C-Methyl-D-erythritol 2,4-cyclodiphosphate <=> 1-Hydroxy-2-methyl-2-butenyl 4-diphosphate. 2-C-Methyl-D-erythritol 2,4-cyclodiphosphate + 2 Reduced ferredoxin <=> 1-Hydroxy-2-methyl-2-butenyl 4-diphosphate + H2O + 2 Oxidized ferredoxin (R08689, EC 1.17.7.1). Catalysed by (E)-4-hydroxy-3-methylbut-2-enyl-diphosphate synthase: ispG (CE91St63_10740). Alternatively: 1-Hydroxy-2-methyl-2-butenyl 4-diphosphate + H2O + Oxidized flavodoxin <=> 2-C-Methyl-D-erythritol 2,4-cyclodiphosphate + Reduced flavodoxin (R10859, EC 1.17.7.3). Catalysed by (E)-4-hydroxy-3-methylbut-2-enyl-diphosphate synthase: ispG.
7. 1-Hydroxy-2-methyl-2-butenyl 4-diphosphate <=> Isopentenyl diphosphate. 1-Hydroxy-2-methyl-2-butenyl 4-diphosphate + 2 Reduced ferredoxin + 2 H+ <=> Isopentenyl diphosphate + 2 Oxidized ferredoxin + H2O (R05884, EC 1.17.7.4). Catalysed by 4-hydroxy-3-methylbut-2-en-1-yl diphosphate reductase: ispH (CE91St63_18750).
8. Isopentenyl diphosphate <=> Dimethylallyl diphosphate. Reaction R01123. No gene is listed for this step.

Shikimate pathway, phosphoenolpyruvate + erythrose-4P => chorismate (module M00022, partly present):
1. Phosphoenolpyruvate + D-Erythrose 4-phosphate <=> 2-Dehydro-3-deoxy-D-arabino-heptonate 7-phosphate. Phosphoenolpyruvate + D-Erythrose 4-phosphate + H2O <=> 2-Dehydro-3-deoxy-D-arabino-heptonate 7-phosphate + Orthophosphate (R01826, EC 2.5.1.54). Catalysed by 3-deoxy-7-phosphoheptulonate synthase: CE91St63_19420; 3-deoxy-7-phosphoheptulonate synthase: aroF (CE91St63_33920).
2. 2-Dehydro-3-deoxy-D-arabino-heptonate 7-phosphate <=> 3-Dehydroquinate. 2-Dehydro-3-deoxy-D-arabino-heptonate 7-phosphate <=> 3-Dehydroquinate + Orthophosphate (R03083, EC 4.2.3.4). Catalysed by 3-dehydroquinate synthase: aroB (CE91St63_33930).
3. 3-Dehydroquinate <=> 3-Dehydroshikimate. 3-Dehydroquinate <=> 3-Dehydroshikimate + H2O (R03084, EC 4.2.1.10). Catalysed by 3-dehydroquinate dehydratase I: aroD (CE91St63_20960).
4. 3-Dehydroshikimate <=> Shikimate. Reaction R02413. No gene is listed for this step.
5. Shikimate <=> Shikimate 3-phosphate. ATP + Shikimate <=> ADP + Shikimate 3-phosphate (R02412, EC 2.7.1.71). Catalysed by shikimate kinase: CE91St63_22570, CE91St63_33680.
6. Shikimate 3-phosphate <=> 5-O-(1-Carboxyvinyl)-3-phosphoshikimate. Phosphoenolpyruvate + Shikimate 3-phosphate <=> Orthophosphate + 5-O-(1-Carboxyvinyl)-3-phosphoshikimate (R03460, EC 2.5.1.19). Catalysed by 3-phosphoshikimate 1-carboxyvinyltransferase: aroA (CE91St63_24480).
7. 5-O-(1-Carboxyvinyl)-3-phosphoshikimate <=> Chorismate. 5-O-(1-Carboxyvinyl)-3-phosphoshikimate <=> Chorismate + Orthophosphate (R01714, EC 4.2.3.5). Catalysed by chorismate synthase: aroC (CE91St63_14390).

Threonine biosynthesis, aspartate => homoserine => threonine (module M00018, partly present):
1. L-Aspartate <=> 4-Phospho-L-aspartate. Reaction R00480 (CE91St63_18030, CE91St63_23960), as in step 1 of module M00527.
2. 4-Phospho-L-aspartate <=> L-Aspartate 4-semialdehyde. Reaction R02291 (asd), as in step 2 of module M00527.
3. L-Aspartate 4-semialdehyde <=> L-Homoserine. L-Homoserine + NAD+ <=> L-Aspartate 4-semialdehyde + NADH + H+ (R01773, EC 1.1.1.3). Catalysed by homoserine dehydrogenase: CE91St63_21880, CE91St63_23980. Alternatively: L-Homoserine + NADP+ <=> L-Aspartate 4-semialdehyde + NADPH + H+ (R01775, EC 1.1.1.3). Catalysed by homoserine dehydrogenase: CE91St63_21880, CE91St63_23980.
4. L-Homoserine <=> O-Phospho-L-homoserine. Reaction R01771. No gene is listed for this step.
5. O-Phospho-L-homoserine <=> L-Threonine. O-Phospho-L-homoserine + H2O <=> L-Threonine + Orthophosphate (R01466, EC 4.2.3.1). Catalysed by threonine synthase: thrC (CE91St63_26300).

Trehalose biosynthesis, D-glucose-1P => trehalose (module M00565, partly present):
1. D-Glucose 1-phosphate <=> ADP-glucose. ATP + D-Glucose 1-phosphate <=> Diphosphate + ADP-glucose (R00948, EC 2.7.7.27). Catalysed by glucose-1-phosphate adenylyltransferase: glgC (CE91St63_01310), CE91St63_01320.
2. ADP-glucose <=> Amylose. ADP-glucose + Amylose <=> ADP + Amylose (R02421, EC 2.4.1.21). Catalysed by starch synthase: glgA (CE91St63_16070).
3. Amylose <=> Starch (R02110, EC 2.4.1.18). Catalysed by 1,4-alpha-glucan branching enzyme: glgB_1 (CE91St63_03550), glgB_2 (CE91St63_35260).
4. Starch <=> Maltodextrin. Starch + n H2O <=> (n+1) Maltodextrin (R11261, EC 3.2.1.68). Catalysed by isoamylase: glgX_1 (CE91St63_14170), glgX_2 (CE91St63_21490).
5. Maltodextrin <=> 1-alpha-D-[(1->4)-alpha-D-Glucosyl](n-1)-alpha-D-glucopyranoside. Reaction R01824. No gene is listed for this step.
6. 1-alpha-D-[(1->4)-alpha-D-Glucosyl](n-1)-alpha-D-glucopyranoside <=> alpha,alpha-Trehalose. Reaction R11256. No gene is listed for this step.

Ornithine-ammonia cycle (module M00978, partly present):
1. Ammonia <=> L-Glutamine. ATP + L-Glutamate + Ammonia <=> ADP + Orthophosphate + L-Glutamine (R00253, EC 6.3.1.2). Catalysed by glutamine synthetase: CE91St63_28590, CE91St63_30050.
2. L-Glutamine <=> Carbamoyl phosphate. 2 ATP + L-Glutamine + HCO3- + H2O <=> 2 ADP + Orthophosphate + L-Glutamate + Carbamoyl phosphate (R00575, EC 6.3.5.5). Catalysed by carbamoyl-phosphate synthase large subunit: carB1 (CE91St63_13830), CE91St63_23770; carbamoyl-phosphate synthase small subunit: carA (CE91St63_13820).
3. Carbamoyl phosphate <=> L-Citrulline. Reaction R01398. No gene is listed for this step.
4. L-Citrulline <=> N-(L-Arginino)succinate. ATP + L-Citrulline + L-Aspartate <=> AMP + Diphosphate + N-(L-Arginino)succinate (R01954, EC 6.3.4.5). Catalysed by argininosuccinate synthase: CE91St63_10290.
5. N-(L-Arginino)succinate <=> L-Arginine. N-(L-Arginino)succinate <=> Fumarate + L-Arginine (R01086, EC 4.3.2.1). Catalysed by argininosuccinate lyase: CE91St63_19050.
6. L-Arginine <=> CO2 + Ammonia. Reaction R13308. No gene is listed for this step.

C10-C20 isoprenoid biosynthesis, bacteria (module M00364, partly present):
1. Dimethylallyl diphosphate + Isopentenyl diphosphate <=> Geranyl diphosphate. Dimethylallyl diphosphate + Isopentenyl diphosphate <=> Diphosphate + Geranyl diphosphate (R01658, EC 2.5.1.1). Catalysed by geranylgeranyl diphosphate synthase, type II: ispA (CE91St63_15990).
2. Geranyl diphosphate + Isopentenyl diphosphate <=> trans,trans-Farnesyl diphosphate. Geranyl diphosphate + Isopentenyl diphosphate <=> Diphosphate + trans,trans-Farnesyl diphosphate (R02003, EC 2.5.1.10). Catalysed by geranylgeranyl diphosphate synthase, type II: ispA.
3. trans,trans-Farnesyl diphosphate + Isopentenyl diphosphate <=> Geranylgeranyl diphosphate. trans,trans-Farnesyl diphosphate + Isopentenyl diphosphate <=> Diphosphate + Geranylgeranyl diphosphate (R02061, EC 2.5.1.29). Catalysed by geranylgeranyl diphosphate synthase, type II: ispA.

Further reactions:
* (R)-5-Phosphomevalonate <=> trans-Anhydromevalonate 5-phosphate. (R)-5-Phosphomevalonate <=> trans-Anhydromevalonate 5-phosphate + H2O (R12894, EC 4.2.1.182). Catalysed by phosphomecalonate degydratase small subunit: CE91St63_25950; phosphomecalonate degydratase large subunit: CE91St63_25960.
* trans-Anhydromevalonate 5-phosphate <=> Isopentenyl phosphate. trans-Anhydromevalonate 5-phosphate <=> Isopentenyl phosphate + CO2 (R12895, EC 4.1.1.126). Catalysed by flavin prenyltransferase: CE91St63_05920.
* L-Glutamate <=> L-Glutamyl-tRNA(Glu). tRNA(Glu) + L-Glutamate + ATP <=> L-Glutamyl-tRNA(Glu) + Diphosphate + AMP (R05578, EC 6.1.1.17). Catalysed by glutamyl-tRNA synthetase: gltX (CE91St63_14130).
* Porphobilinogen <=> Hydroxymethylbilane. 4 Porphobilinogen + H2O <=> Hydroxymethylbilane + 4 Ammonia (R00084, EC 2.5.1.61). Catalysed by hydroxymethylbilane synthase: hemC (CE91St63_25700).
* Hydroxymethylbilane <=> Uroporphyrinogen III. Hydroxymethylbilane <=> Uroporphyrinogen III + H2O (R03165, EC 4.2.1.75). Catalysed by uroporphyrinogen III methyltransferase / synthase: CE91St63_25690.
* 2-Phosphoglycolate <=> Glycolate. 2-Phosphoglycolate + H2O <=> Glycolate + Orthophosphate (R01334, EC 3.1.3.18). Catalysed by phosphoglycolate phosphatase: CE91St63_22110, CE91St63_25430, CE91St63_32340.
* Hydrogen peroxide <=> Oxygen. 2 Hydrogen peroxide <=> Oxygen + 2 H2O (R00009, EC 1.11.1.6). Catalysed by catalase: katA (CE91St63_02120).
* Glycine <=> L-Serine. 5,10-Methylenetetrahydrofolate + Glycine + H2O <=> Tetrahydrofolate + L-Serine (R00945, EC 2.1.2.1). Catalysed by glycine hydroxymethyltransferase: glyA (CE91St63_22400).
* Hydroxypyruvate <=> D-Glycerate. D-Glycerate + NAD+ <=> Hydroxypyruvate + NADH + H+ (R01388, EC 1.1.1.29). Catalysed by glycerate dehydrogenase: CE91St63_27070.
* Glycine <=> Ammonia. Glycine + Tetrahydrofolate + NAD+ <=> 5,10-Methylenetetrahydrofolate + Ammonia + CO2 + NADH + H+ (R01221, EC 1.4.1.27). Catalysed by glycine cleavage system P protein (glycine dehydrogenase) subunit 1: gcvP1 (CE91St63_13370); glycine cleavage system P protein (glycine dehydrogenase) subunit 2: gcvPB (CE91St63_13380); dihydrolipoyl dehydrogenase: CE91St63_09410, acoL (CE91St63_13400), CE91St63_30780; glycine cleavage system T protein (aminomethyltransferase): CE91St63_13350; glycine cleavage system H protein: gcvH (CE91St63_13360).
* Riboflavin <=> FMN. ATP + Riboflavin <=> ADP + FMN (R00549, EC 2.7.1.26). Catalysed by riboflavin kinase / FMN adenylyltransferase: ribC (CE91St63_15670).
* FMN <=> FAD. ATP + FMN <=> Diphosphate + FAD (R00161, EC 2.7.7.2). Catalysed by riboflavin kinase / FMN adenylyltransferase: ribC.
* 4-Hydroxy-3-polyprenylbenzoate <=> 2-Polyprenylphenol. 2-Polyprenylphenol + CO2 <=> 4-Hydroxy-3-polyprenylbenzoate (R04985, EC 4.1.1.98). Catalysed by flavin prenyltransferase: CE91St63_05920.
* Uroporphyrinogen III <=> Precorrin 2. 2 S-Adenosyl-L-methionine + Uroporphyrinogen III <=> 2 S-Adenosyl-L-homocysteine + Precorrin 2 (R03194, EC 2.1.1.107). Catalysed by uroporphyrinogen III methyltransferase / synthase: CE91St63_25690.
* Precorrin 2 <=> Sirohydrochlorin. Precorrin 2 + NAD+ <=> Sirohydrochlorin + NADH + H+ (R03947, EC 1.3.1.76). Catalysed by precorrin-2 dehydrogenase: CE91St63_25620.
* Anthraniloyl-CoA <=> 2-Methylquinolin-4-ol. Anthraniloyl-CoA + 2 Malonyl-CoA <=> 2-Methylquinolin-4-ol + 3 CO2 + 3 CoA (R12049, EC 2.3.1.-). Catalysed by acyl carrier protein: acpP_2 (CE91St63_16800), acpP_3 (CE91St63_29460).
* Indoleglycerol phosphate <=> Indole. Indoleglycerol phosphate <=> Indole + D-Glyceraldehyde 3-phosphate (R02340, EC 4.2.1.20). Catalysed by tryptophan synthase beta chain: CE91St63_24570.
* L-Methionine <=> S-Adenosyl-L-methionine. Orthophosphate + Diphosphate + S-Adenosyl-L-methionine <=> ATP + L-Methionine + H2O (R00177, EC 2.5.1.6). Catalysed by S-adenosylmethionine synthetase: metK (CE91St63_33650).
* Acetyl-CoA + Oxaloacetate <=> Citrate. Citrate + CoA <=> Acetyl-CoA + H2O + Oxaloacetate (R00351, EC 2.3.3.1, 2.3.3.3, 2.3.3.5). Catalysed by citrate synthase: CE91St63_00840; citrate (Re)-synthase: CE91St63_16890.
* Citrate <=> cis-Aconitate. Citrate <=> cis-Aconitate + H2O (R01325, EC 4.2.1.3). Catalysed by aconitate hydratase: CE91St63_35300.
* cis-Aconitate <=> Isocitrate. Isocitrate <=> cis-Aconitate + H2O (R01900, EC 4.2.1.3). Catalysed by aconitate hydratase: CE91St63_35300.
* Indoleglycerol phosphate <=> L-Tryptophan. L-Serine + Indoleglycerol phosphate <=> L-Tryptophan + D-Glyceraldehyde 3-phosphate + H2O (R02722, EC 4.2.1.20). Catalysed by tryptophan synthase beta chain: CE91St63_24570.
* 2-Dehydropantoate <=> (R)-Pantoate. (R)-Pantoate + NADP+ <=> 2-Dehydropantoate + NADPH + H+ (R02472, EC 1.1.1.169). Catalysed by 2-dehydropantoate 2-reductase: CE91St63_15740.
* dTDP-4-dehydro-beta-L-rhamnose <=> dTDP-L-rhamnose. dTDP-L-rhamnose + NADP+ <=> dTDP-4-dehydro-beta-L-rhamnose + NADPH + H+ (R02777, EC 1.1.1.133). Catalysed by dTDP-4-dehydrorhamnose reductase: CE91St63_18230.
* Chorismate <=> Prephenate (R01715, EC 5.4.99.5). Catalysed by chorismate mutase / prephenate dehydratase: pheA (CE91St63_14790).
* Prephenate <=> Phenylpyruvate. Prephenate <=> Phenylpyruvate + H2O + CO2 (R01373, EC 4.2.1.51). Catalysed by chorismate mutase / prephenate dehydratase: pheA.
* Phenylpyruvate <=> L-Phenylalanine. L-Phenylalanine + 2-Oxoglutarate <=> Phenylpyruvate + L-Glutamate (R00694, EC 2.6.1.1, 2.6.1.9). Catalysed by aspartate aminotransferase: aspC_1 (CE91St63_06500), aspC_2 (CE91St63_16360); histidinol-phosphate aminotransferase: hisC; aspartate aminotransferase: CE91St63_10600.
* L-Arogenate <=> L-Phenylalanine. L-Arogenate <=> L-Phenylalanine + H2O + CO2 (R00691, EC 4.2.1.51). Catalysed by chorismate mutase / prephenate dehydratase: pheA.
* trans,trans-Farnesyl diphosphate <=> di-trans,poly-cis-Undecaprenyl diphosphate. trans,trans-Farnesyl diphosphate + 8 Isopentenyl diphosphate <=> di-trans,poly-cis-Undecaprenyl diphosphate + 8 Diphosphate (R06447, EC 2.5.1.31). Catalysed by undecaprenyl diphosphate synthase: uppS (CE91St63_13720).
* Acyl-carrier protein + Malonyl-CoA <=> Malonyl-[acyl-carrier protein]. Malonyl-CoA + Acyl-carrier protein <=> CoA + Malonyl-[acyl-carrier protein] (R01626, EC 2.3.1.39). Catalysed by [acyl-carrier-protein] S-malonyltransferase: fabD (CE91St63_29440).
* Acetyl-CoA <=> Malonyl-CoA. ATP + Acetyl-CoA + HCO3- <=> ADP + Orthophosphate + Malonyl-CoA (R00742, EC 6.4.1.2). Catalysed by acetyl-CoA carboxylase, biotin carboxylase subunit: accC (CE91St63_29390); acetyl-CoA carboxylase biotin carboxyl carrier protein: accB (CE91St63_29410).
* Acetaldehyde <=> Acetate. Acetaldehyde + NAD+ + H2O <=> Acetate + NADH + H+ (R00710, EC 1.2.1.3). Catalysed by aldehyde dehydrogenase (NAD+): CE91St63_26390.
* cis-beta-D-Glucosyl-2-hydroxycinnamate <=> cis-2-Hydroxycinnamate. cis-beta-D-Glucosyl-2-hydroxycinnamate + H2O <=> cis-2-Hydroxycinnamate + D-Glucose (R04998, EC 3.2.1.21). Catalysed by beta-glucosidase: CE91St63_00660.
* Malonyl-CoA <=> Dodecanoyl-[acyl-carrier protein]. Malonyl-CoA + Acetyl-CoA <=> Dodecanoyl-[acyl-carrier protein] (R11671). Catalysed by 3-oxoacyl-[acyl-carrier protein] reductase: CE91St63_12140, fabG_4 (CE91St63_26610), fabG_5 (CE91St63_29430); [acyl-carrier-protein] S-malonyltransferase: fabD.
* L-Aspartate <=> Oxaloacetate. L-Aspartate + 2-Oxoglutarate <=> Oxaloacetate + L-Glutamate (R00355, EC 2.6.1.1). Catalysed by aspartate aminotransferase: aspC_1, aspC_2; aspartate aminotransferase: CE91St63_10600.
* Oxaloacetate <=> Phosphoenolpyruvate. ATP + Oxaloacetate <=> ADP + Phosphoenolpyruvate + CO2 (R00341, EC 4.1.1.49). Catalysed by phosphoenolpyruvate carboxykinase (ATP): pckA (CE91St63_26280).
* Phosphoenolpyruvate + Glycerone <=> Pyruvate + Glycerone phosphate (R01012, EC 2.7.1.121). Catalysed by phosphoenolpyruvate---glycerone phosphotransferase subunit DhaK: CE91St63_00220, CE91St63_19860, CE91St63_28400, CE91St63_29840, CE91St63_31030, CE91St63_31870, CE91St63_33270.
* Pyruvate <=> Phosphoenolpyruvate. ATP + Pyruvate <=> ADP + Phosphoenolpyruvate (R00200, EC 2.7.1.40). Catalysed by pyruvate kinase: pyk (CE91St63_16520).
* Pyruvate <=> Acetyl-CoA. Pyruvate + CoA + NAD+ <=> Acetyl-CoA + CO2 + NADH + H+ (R00209, EC 1.2.1.104). Catalysed by dihydrolipoyl dehydrogenase: CE91St63_09410, acoL, CE91St63_30780; pyruvate dehydrogenase E2 component (dihydrolipoyllysine-residue acetyltransferase): pdhC (CE91St63_30790).
* Pyruvate <=> Acetyl-CoA. 2 Reduced ferredoxin + Acetyl-CoA + CO2 + 2 H+ <=> 2 Oxidized ferredoxin + Pyruvate + CoA (R01196, EC 1.2.7.1). Catalysed by pyruvate ferredoxin oxidoreductase beta subunit: CE91St63_20500; pyruvate ferredoxin oxidoreductase gamma subunit: CE91St63_20530; pyruvate-ferredoxin/flavodoxin oxidoreductase: nifJ2 (CE91St63_07070).
* 4-Coumarate <=> 4-Hydroxystyrene. 4-Coumarate <=> 4-Hydroxystyrene + CO2 (R02952, EC 4.1.1.102). Catalysed by flavin prenyltransferase: CE91St63_05920.
